One subsystem of Listeria_monocytogenes_SLCC_7179 (opencobra/cobratoolbox), a genome-scale metabolic model of Listeria monocytogenes: 7 reactions and 4 genes.

1. N-acetylglutamate synthase, EC 2.3.1.1
   Acetyl-CoA + L-glutamate(1-) => H+ + CoA + N-acetyl-L-glutamate(2-)  (cytosol)
   Genes: 879090.7.peg.1568

2. Acetylornithine deacetylase, reversible
   H2O + N(2)-acetyl-L-ornithine <=> acetate + Ornithine  (cytosol)
   Genes: 879090.7.peg.262

3. ornithine carbamoyltransferase, EC 2.1.3.3
   Carbamoyl phosphate + Ornithine <=> H+ + phosphate + L-citrulline  (cytosol)
   Genes: 879090.7.peg.1565

4. Ornithine Decarboxylase, EC 4.1.1.17
   H+ + Ornithine => CO2 + Putrescine  (cytosol)

5. spermidine synthase, EC 2.5.1.16
   S-Adenosylmethioninamine + Putrescine => H+ + 5-Methylthioadenosine + Spermidine  (cytosol)

6. N-acetyl-g-glutamyl-phosphate reductase, EC 1.2.1.38
   NADP+ + phosphate + 2-acetamido-5-oxopentanoate <=> H+ + NADPH + N-acetyl-L-gamma-glutamyl phosphate(3-)  (cytosol)
   Genes: 879090.7.peg.1569

7. L-glutamate 5-semialdehyde dehydratase (spontaneous)
   L-Glutamate 5-semialdehyde => H2O + H+ + 1-Pyrroline-5-carboxylate  (cytosol)

Genes: 879090.7.peg.1568, 879090.7.peg.262, 879090.7.peg.1569, 879090.7.peg.1565

Subsystem: Urea cycle